Cardiolipin Biosynthesis CL(18:1(9Z)/18:2(9Z,12Z)/18:2(9Z,12Z)/18:0) (SMP0094574, PW095595)

Organism: Rattus norvegicus
Category: Metabolic

Summary:
Cardiolipin (CL) is an important component of the inner mitochondrial membrane where it constitutes about 20% of the total lipid composition. It is essential for the optimal function of numerous enzymes that are involved in mitochondrial energy metabolism (Wikipedia). Cardiolipin biosynthesis occurs mainly in the mitochondria, but there also exists an alternative synthesis route for CDP-diacylglycerol that takes place in the endoplasmic reticulum. This second route may supplement this pathway. All membrane-localized enzymes are coloured dark green in the image. First, dihydroxyacetone phosphate (or glycerone phosphate) from glycolysis is used by the cytosolic enzyme glycerol-3-phosphate dehydrogenase [NAD(+)] to synthesize sn-glycerol 3-phosphate. Second, the mitochondrial outer membrane enzyme glycerol-3-phosphate acyltransferase esterifies an acyl-group to the sn-1 position of sn-glycerol 3-phosphate to form 1-acyl-sn-glycerol 3-phosphate (lysophosphatidic acid or LPA). Third, the enzyme 1-acyl-sn-glycerol-3-phosphate acyltransferase converts LPA into phosphatidic acid (PA or 1,2-diacyl-sn-glycerol 3-phosphate) by esterifying an acyl-group to the sn-2 position of the glycerol backbone. PA is then transferred to the inner mitochondrial membrane to continue cardiolipin synthesis. Fourth, magnesium-dependent phosphatidate cytidylyltransferase catalyzes the conversion of PA into CDP-diacylglycerol. Fifth, CDP-diacylglycerol--glycerol-3-phosphate 3-phosphatidyltransferase synthesizes phosphatidylglycerophosphate (PGP). Sixth, phosphatidylglycerophosphatase and protein-tyrosine phosphatase dephosphorylates PGP to form phosphatidylglycerol (PG). Last, cardiolipin synthase catalyzes the synthesis of cardiolipin by transferring a phosphatidyl group from a second CDP-diacylglycerol to PG. It requires a divalent metal cation cofactor.

Proteins:
Phosphatidate cytidylyltransferase (Cds2, G3V8W2); Phosphatidylglycerophosphatase and protein-tyrosine phosphatase 1 (Ptpmt1, G3V7B6); CDP-diacylglycerol--glycerol-3-phosphate 3-phosphatidyltransferase (Pgs1, D4A5W8); Cardiolipin synthase (CMP-forming) (Crls1, Q5U2V5); Glycerol-3-phosphate dehydrogenase [NAD(+)] (Gpd1l, D3ZAP9); Glycerol-3-phosphate acyltransferase 2, mitochondrial (Gpat2, D3ZI76); 1-acylglycerol-3-phosphate O-acyltransferase 1

Metabolites:
CDP-DG(18:1(9Z)/18:2(9Z,12Z)); CDP-DG(18:2(9Z,12Z)/18:0); CL(18:1(9Z)/18:2(9Z,12Z)/18:2(9Z,12Z)/18:0); Coenzyme A; Cytidine monophosphate; Cytidine triphosphate; Dihydroxyacetone phosphate; Glycerol 3-phosphate; Hydrogen Ion; LPA(18:1(9Z)/0:0); Linoleoyl-CoA; NAD; NADH; Oleoyl-CoA; PA(18:1(9Z)/18:2(9Z,12Z)); PG(18:1(9Z)/18:2(9Z,12Z)); PGP(18:1(9Z)/18:2(9Z,12Z)); Phosphate; Pyrophosphate; Water

Reactions:
1. NADH + Dihydroxyacetone phosphate + Hydrogen Ion => NAD + Glycerol 3-phosphate; enzyme: Glycerol-3-phosphate dehydrogenase [NAD(+)], cytoplasmic (Gpd1l)
2. Oleoyl-CoA + Glycerol 3-phosphate => Coenzyme A + LPA(18:1(9Z)/0:0); enzyme: Glycerol-3-phosphate acyltransferase 2, mitochondrial (Gpat2)
3. Linoleoyl-CoA + LPA(18:1(9Z)/0:0) => Coenzyme A + PA(18:1(9Z)/18:2(9Z,12Z)); enzyme: 1-acylglycerol-3-phosphate O-acyltransferase 1
4. Transport: PA(18:1(9Z)/18:2(9Z,12Z)) [Mitochondrial Outer Membrane] => PA(18:1(9Z)/18:2(9Z,12Z)) [Mitochondrial Inner Membrane]
5. Cytidine triphosphate + PA(18:1(9Z)/18:2(9Z,12Z)) => CDP-DG(18:1(9Z)/18:2(9Z,12Z)) + Pyrophosphate; enzyme: Phosphatidate cytidylyltransferase (Cds2); EC 2.7.7.41
6. CDP-DG(18:1(9Z)/18:2(9Z,12Z)) + Glycerol 3-phosphate => Cytidine monophosphate + PGP(18:1(9Z)/18:2(9Z,12Z)); enzyme: CDP-diacylglycerol--glycerol-3-phosphate 3-phosphatidyltransferase (Pgs1); EC 2.7.8.5
7. Water + PGP(18:1(9Z)/18:2(9Z,12Z)) => PG(18:1(9Z)/18:2(9Z,12Z)) + Phosphate; enzyme: Phosphatidylglycerophosphatase and protein-tyrosine phosphatase 1 (Ptpmt1)
8. PG(18:1(9Z)/18:2(9Z,12Z)) + CDP-DG(18:2(9Z,12Z)/18:0) => Cytidine monophosphate + CL(18:1(9Z)/18:2(9Z,12Z)/18:2(9Z,12Z)/18:0); enzyme: Cardiolipin synthase (CMP-forming) (Crls1)

Linked pathways:
Glycolysis via Dihydroxyacetone phosphate